AGORA2 Escherichia coli P0305260 5: Pyrimidine catabolism
Organism: Escherichia coli P0305260 5
12 reactions and 7 genes.

- cytosine + H2O + H+ → Ammonium + uracil in the cytosol. Cytosine Deaminase (EC 3.5.4.1), encoded by ECP03052605_RS02070.
- phosphate + Uridine ⇌ alpha-D-Ribose 1-phosphate + uracil in the cytosol. Pyrimidine-Nucleoside Phosphorylase (Uracil) (EC 2.4.2.2, 2.4.2.3), encoded by ECP03052605_RS20580.
- dUTP + H2O → dUMP + H+ + Diphosphate in the cytosol. DUTP Diphosphatase (EC 3.6.1.-, 3.6.1.23, 3.6.1.9), encoded by ECP03052605_RS19385.
- dUMP + H2O → Deoxyuridine + phosphate in the cytosol. 5-Nucleotidase (dUMP) (EC 3.1.3.5, 3.1.3.89), encoded by ECP03052605_RS02835 or ECP03052605_RS14825.
- 5-Methylcytosine + H2O + H+ → Ammonium + Thymine in the cytosol. 5-Methylcytosine aminohydrolase (EC 3.5.4.1), encoded by ECP03052605_RS02070.
- phosphate + Thymidine ⇌ 2-Deoxy-D-ribose 1-phosphate + Thymine in the cytosol. Thymidine Phosphorylase (EC 2.4.2.2, 2.4.2.4), encoded by ECP03052605_RS23535.
- H2O + UMP → phosphate + Uridine in the cytosol. 5-Nucleotidase (UMP) (EC 3.1.3.5), encoded by ECP03052605_RS02835.
- dCMP + H2O → Deoxycytidine + phosphate in the cytosol. 5-Nucleotidase (dCMP) (EC 3.1.3.5, 3.1.3.89), encoded by ECP03052605_RS02835.
- Deoxycytidine + H2O + H+ → Deoxyuridine + Ammonium in the cytosol. Deoxycytidine Deaminase (EC 3.5.4.5), encoded by ECP03052605_RS11830.
- CMP + H2O → Cytidine + phosphate in the cytosol. 5-Nucleotidase (CMP) (EC 3.1.3.5, 3.1.3.91), encoded by ECP03052605_RS02835.
- Cytidine + H2O + H+ → Ammonium + Uridine in the cytosol. Cytidine Deaminase (EC 3.5.4.5), encoded by ECP03052605_RS11830.
- dTMP + H2O → phosphate + Thymidine in the cytosol. 5-Nucleotidase (dTMP) (EC 3.1.3.35, 3.1.3.5, 3.1.3.89), encoded by ECP03052605_RS02835.

Genes: ECP03052605_RS02070, ECP03052605_RS11830, ECP03052605_RS19385, ECP03052605_RS02835, ECP03052605_RS14825, ECP03052605_RS20580, ECP03052605_RS23535